iBWG_1329 (pascalaldo/bigg_models_data): Membrane Lipid Metabolism
Organism: an organism or community that the file does not name
49 reactions and 15 genes.
The model file names no subsystems; reactions are grouped by the subsystem or pathway that their identifiers have in BiGG, VMH, KEGG or MetaCyc, so a group may be only a fragment of its pathway.

reaction | equation | compartment | EC | gene rule | PMID
ACOAD1f: acyl-CoA dehydrogenase (butanoyl-CoA) | Butanoyl-CoA + FAD <=> Crotonoyl-CoA + FADH2 | cytosol | 1.3.3.6, 1.3.8.1, 1.3.8.7 | BWG_0207 | -
ECOAH1: 3-hydroxyacyl-CoA dehydratase (3-hydroxybutanoyl-CoA) | (S)-3-Hydroxybutanoyl-CoA <=> Crotonoyl-CoA + H2O | cytosol | 4.2.1.150, 4.2.1.17, 4.2.1.55 | BWG_3522 or BWG_2113 | -
ACOAD2f: acyl-CoA dehydrogenase (hexanoyl-CoA) | FAD + Hexanoyl-CoA (n-C6:0CoA) <=> FADH2 + trans-Hex-2-enoyl-CoA | cytosol | 1.3.99.3 | BWG_0207 | -
ECOAH2: 3-hydroxyacyl-CoA dehydratase (3-hydroxyhexanoyl-CoA) | (S)-3-Hydroxyhexanoyl-CoA <=> H2O + trans-Hex-2-enoyl-CoA | cytosol | 4.2.1.17, 4.2.1.74 | BWG_3522 or BWG_2113 | -
ACOAD3f: acyl-CoA dehydrogenase (octanoyl-CoA) | FAD + Octanoyl-CoA (n-C8:0CoA) <=> FADH2 + trans-Oct-2-enoyl-CoA | cytosol | 1.3.3.6, 1.3.8.7, 1.3.8.8 | BWG_0207 | -
ECOAH3: 3-hydroxyacyl-CoA dehydratase (3-hydroxyoctanoyl-CoA) | (S)-3-Hydroxyoctanoyl-CoA <=> H2O + trans-Oct-2-enoyl-CoA | cytosol | 4.2.1.17, 4.2.1.74 | BWG_3522 or BWG_2113 | -
ACOAD4f: acyl-CoA dehydrogenase (decanoyl-CoA) | Decanoyl-CoA (n-C10:0CoA) + FAD <=> trans-Dec-2-enoyl-CoA + FADH2 | cytosol | 1.3.99.3 | BWG_0207 | -
ECOAH4: 3-hydroxyacyl-CoA dehydratase (3-hydroxydecanoyl-CoA) | (S)-3-Hydroxydecanoyl-CoA <=> trans-Dec-2-enoyl-CoA + H2O | cytosol | 4.2.1.17, 4.2.1.74 | BWG_3522 or BWG_2113 | -
ACOAD5f: acyl-CoA dehydrogenase (dodecanoyl-CoA) | Dodecanoyl-CoA (n-C12:0CoA) + FAD <=> trans-Dodec-2-enoyl-CoA + FADH2 | cytosol | 1.3.3.6, 1.3.8.7, 1.3.8.8 | BWG_0207 | -
ECOAH5: 3-hydroxyacyl-CoA dehydratase (3-hydroxydodecanoyl-CoA) | (S)-3-Hydroxydodecanoyl-CoA <=> trans-Dodec-2-enoyl-CoA + H2O | cytosol | 4.2.1.17, 4.2.1.74 | BWG_3522 or BWG_2113 | -
ACOAD6f: acyl-CoA dehydrogenase (tetradecanoyl-CoA) | FAD + Tetradecanoyl-CoA (n-C14:0CoA) <=> FADH2 + trans-Tetradec-2-enoyl-CoA | cytosol | 1.3.3.6, 1.3.8.7, 1.3.8.8 | BWG_0207 | -
CTECOAI6: 3-cis-2-trans-enoyl-CoA isomerase | Tetradecenoyl-CoA (n-C14:1CoA) <=> trans-Tetradec-2-enoyl-CoA | cytosol | 5.3.3.8 | BWG_3522 | -
ECOAH6: 3-hydroxyacyl-CoA dehydratase (3-hydroxytetradecanoyl-CoA) | (S)-3-Hydroxytetradecanoyl-CoA <=> H2O + trans-Tetradec-2-enoyl-CoA | cytosol | 4.2.1.17, 4.2.1.74 | BWG_3522 or BWG_2113 | -
ACOAD8f: acyl-CoA dehydrogenase (octadecanoyl-CoA) | FAD + Stearoyl-CoA (n-C18:0CoA) <=> FADH2 + trans-Octadec-2-enoyl-CoA | cytosol | - | BWG_0207 | -
CTECOAI8: 3-cis-2-trans-enoyl-CoA isomerase | Octadecenoyl-CoA (n-C18:1CoA) <=> trans-Octadec-2-enoyl-CoA | cytosol | 5.3.3.8 | BWG_3522 | -
ECOAH8: 3-hydroxyacyl-CoA dehydratase (3-hydroxyoctadecanoyl-CoA) | (S)-3-Hydroxyoctadecanoyl-CoA <=> H2O + trans-Octadec-2-enoyl-CoA | cytosol | 4.2.1.134, 4.2.1.17 | BWG_3522 or BWG_2113 | -
CTECOAI7: 3-cis-2-trans-enoyl-CoA isomerase | Hexadecenoyl-CoA (n-C16:1CoA) <=> trans-Hexadec-2-enoyl-CoA | cytosol | 5.3.3.8 | BWG_3522 | -
ACOAD7f: acyl-CoA dehydrogenase (hexadecanoyl-CoA) | FAD + Palmitoyl-CoA (n-C16:0CoA) <=> FADH2 + trans-Hexadec-2-enoyl-CoA | cytosol | 1.3.3.6, 1.3.8.7, 1.3.8.8 | BWG_0207 | -
ECOAH7: 3-hydroxyacyl-CoA dehydratase (3-hydroxyhexadecanoyl-CoA) | (S)-3-Hydroxyhexadecanoyl-CoA <=> H2O + trans-Hexadec-2-enoyl-CoA | cytosol | 4.2.1.17, 4.2.1.74 | BWG_3522 or BWG_2113 | -
ACACT1r: acetyl-CoA C-acetyltransferase | 2 Acetyl-CoA <=> Acetoacetyl-CoA + CoA | cytosol | 2.3.1.9 | BWG_1998 or BWG_2114 or BWG_3521 | -
HACD1: 3-hydroxyacyl-CoA dehydrogenase (acetoacetyl-CoA) | Acetoacetyl-CoA + H+ + NADH <=> (S)-3-Hydroxybutanoyl-CoA + NAD+ | cytosol | 1.1.1.35 | BWG_3522 or BWG_2113 | -
HACD1i: 3 hydroxyacyl CoA dehydrogenase acetoacetyl CoA | (S)-3-Hydroxybutanoyl-CoA + NAD+ => Acetoacetyl-CoA + H+ + NADH | cytosol | 1.1.1.35 | BWG_3522 or BWG_2113 | -
ACACT2r: acetyl-CoA C-acyltransferase (butanoyl-CoA) (r) | Acetyl-CoA + Butanoyl-CoA <=> 3-Oxohexanoyl-CoA + CoA | cytosol | 2.3.1.16, 2.3.1.9 | BWG_2114 or BWG_3521 | -
HACD2: 3-hydroxyacyl-CoA dehydrogenase (3-oxohexanoyl-CoA) | 3-Oxohexanoyl-CoA + H+ + NADH <=> (S)-3-Hydroxyhexanoyl-CoA + NAD+ | cytosol | 1.1.1.211, 1.1.1.35 | BWG_3522 or BWG_2113 | -
HACD2i: 3 hydroxyacyl CoA dehydrogenase 3 oxohexanoyl CoA | (S)-3-Hydroxyhexanoyl-CoA + NAD+ => 3-Oxohexanoyl-CoA + H+ + NADH | cytosol | 1.1.1.211, 1.1.1.35 | BWG_3522 or BWG_2113 | -
ACACT3r: acetyl-CoA C-acyltransferase (hexanoyl-CoA) (r) | Acetyl-CoA + Hexanoyl-CoA (n-C6:0CoA) <=> 3-Oxooctanoyl-CoA + CoA | cytosol | 2.3.1.9 | BWG_2114 or BWG_3521 | -
HACD3: 3-hydroxyacyl-CoA dehydrogenase (3-oxooctanoyl-CoA) | 3-Oxooctanoyl-CoA + H+ + NADH <=> (S)-3-Hydroxyoctanoyl-CoA + NAD+ | cytosol | 1.1.1.211, 1.1.1.35 | BWG_3522 or BWG_2113 | -
HACD3i: 3 hydroxyacyl CoA dehydrogenase 3 oxooctanoyl CoA | (S)-3-Hydroxyoctanoyl-CoA + NAD+ => 3-Oxooctanoyl-CoA + H+ + NADH | cytosol | 1.1.1.211, 1.1.1.35 | BWG_2113 or BWG_3522 | -
ACACT4r: acetyl-CoA C-acyltransferase (octanoyl-CoA) (r) | Acetyl-CoA + Octanoyl-CoA (n-C8:0CoA) <=> 3-Oxodecanoyl-CoA + CoA | cytosol | 2.3.1.16, 2.3.1.9 | BWG_2114 or BWG_3521 | -
HACD4: 3-hydroxyacyl-CoA dehydrogenase (3-oxodecanoyl-CoA) | 3-Oxodecanoyl-CoA + H+ + NADH <=> (S)-3-Hydroxydecanoyl-CoA + NAD+ | cytosol | 1.1.1.211, 1.1.1.35 | BWG_3522 or BWG_2113 | -
HACD4i: 3 hydroxyacyl CoA dehydrogenase 3 oxodecanoyl CoA | (S)-3-Hydroxydecanoyl-CoA + NAD+ => 3-Oxodecanoyl-CoA + H+ + NADH | cytosol | 1.1.1.211, 1.1.1.35 | BWG_3522 or BWG_2113 | -
ACACT5r: acetyl-CoA C-acyltransferase (decanoyl-CoA) (r) | Acetyl-CoA + Decanoyl-CoA (n-C10:0CoA) <=> 3-Oxododecanoyl-CoA + CoA | cytosol | 2.3.1.9 | BWG_2114 or BWG_3521 | -
HACD5: 3-hydroxyacyl-CoA dehydrogenase (3-oxododecanoyl-CoA) | 3-Oxododecanoyl-CoA + H+ + NADH <=> (S)-3-Hydroxydodecanoyl-CoA + NAD+ | cytosol | 1.1.1.211, 1.1.1.35 | BWG_3522 or BWG_2113 | -
HACD5i: 3 hydroxyacyl CoA dehydrogenase 3 oxododecanoyl CoA | (S)-3-Hydroxydodecanoyl-CoA + NAD+ => 3-Oxododecanoyl-CoA + H+ + NADH | cytosol | 1.1.1.211, 1.1.1.35 | BWG_3522 or BWG_2113 | -
ACACT6r: acetyl-CoA C-acyltransferase (dodecanoyl-CoA) (r) | Acetyl-CoA + Dodecanoyl-CoA (n-C12:0CoA) <=> 3-Oxotetradecanoyl-CoA + CoA | cytosol | 2.3.1.16, 2.3.1.9 | BWG_2114 or BWG_3521 | -
HACD6: 3-hydroxyacyl-CoA dehydrogenase (3-oxotetradecanoyl-CoA) | 3-Oxotetradecanoyl-CoA + H+ + NADH <=> (S)-3-Hydroxytetradecanoyl-CoA + NAD+ | cytosol | 1.1.1.211, 1.1.1.35 | BWG_3522 or BWG_2113 | -
HACD6i: 3 hydroxyacyl CoA dehydrogenase 3 oxotetradecanoyl CoA | (S)-3-Hydroxytetradecanoyl-CoA + NAD+ => 3-Oxotetradecanoyl-CoA + H+ + NADH | cytosol | 1.1.1.211, 1.1.1.35 | BWG_3522 or BWG_2113 | -
ACACT7r: acetyl-CoA C-acyltransferase (tetradecanoyl-CoA) (r) | Acetyl-CoA + Tetradecanoyl-CoA (n-C14:0CoA) <=> 3-Oxohexadecanoyl-CoA + CoA | cytosol | 2.3.1.155, 2.3.1.16, 2.3.1.9 | BWG_2114 or BWG_3521 | -
HACD7: 3-hydroxyacyl-CoA dehydrogenase (3-oxohexadecanoyl-CoA) | 3-Oxohexadecanoyl-CoA + H+ + NADH <=> (S)-3-Hydroxyhexadecanoyl-CoA + NAD+ | cytosol | 1.1.1.211, 1.1.1.35 | BWG_3522 or BWG_2113 | -
HACD7i: 3 hydroxyacyl CoA dehydrogenase 3 oxohexadecanoyl CoA | (S)-3-Hydroxyhexadecanoyl-CoA + NAD+ => 3-Oxohexadecanoyl-CoA + H+ + NADH | cytosol | 1.1.1.211, 1.1.1.35 | BWG_3522 or BWG_2113 | -
ACACT8r: acetyl-CoA acyltransferase (hexadecanoyl-CoA), (r) | 3-Oxooctadecanoyl-CoA + CoA <=> Acetyl-CoA + Palmitoyl-CoA (n-C16:0CoA) | cytosol | - | BWG_2114 or BWG_3521 | -
ACCOAC: acetyl-CoA carboxylase | Acetyl-CoA + ATP + Bicarbonate => ADP + H+ + Malonyl-CoA + Phosphate | cytosol | 6.4.1.2 | BWG_0177 and BWG_2090 and BWG_2954 and BWG_2955 | -
MCOATA: Malonyl-CoA-ACP transacylase | acyl carrier protein + Malonyl-CoA <=> CoA + Malonyl-[acyl-carrier protein] | cytosol | 2.3.1.-, 2.3.1.0, 2.3.1.39 | BWG_0942 and BWG_0940 | -
KAS14: beta-ketoacyl-ACP synthase | Acetyl-ACP + H+ + Malonyl-[acyl-carrier protein] => acyl carrier protein + Acetoacetyl-ACP + CO2 | cytosol | 2.3.1.-, 2.3.1.179, 2.3.1.180 | BWG_2097 or BWG_0943 | -
ACOATA: Acetyl-CoA ACP transacylase | acyl carrier protein + Acetyl-CoA <=> Acetyl-ACP + CoA | cytosol | 2.3.1.-, 2.3.1.179, 2.3.1.180 | BWG_0942 and BWG_0939 | -
KAS15: beta-ketoacyl-ACP synthase (2) | Acetyl-CoA + H+ + Malonyl-[acyl-carrier protein] => Acetoacetyl-ACP + CO2 + CoA | cytosol | 2.3.1.180 | BWG_0939 | -
MACPD: Malonyl-ACP decarboxylase | H+ + Malonyl-[acyl-carrier protein] => Acetyl-ACP + CO2 | cytosol | 2.3.1, 4.1.1.87 | BWG_2097 | -
HACD8: 3-hydroxyacyl-CoA dehydrogenase (3-oxooctadecanoyl-CoA), peroxisomal | 3-Oxooctadecanoyl-CoA + H+ + NADH <=> (S)-3-Hydroxyoctadecanoyl-CoA + NAD+ | cytosol | 1.1.1.35 | BWG_3522 or BWG_2113 | -
HACD8i: 3 hydroxyacyl CoA dehydrogenase 3 oxooctadecanoyl CoA | (S)-3-Hydroxyoctadecanoyl-CoA + NAD+ => 3-Oxooctadecanoyl-CoA + H+ + NADH | cytosol | 1.1.1.35 | BWG_3522 or BWG_2113 | -